acrylonitrile degradation I in an organism or community that the file does not name
Subsystem of filtered-Reactions.tbl (DriesClose/Validation-PaRMMoSaHN), a genome-scale metabolic model of an organism or community that the file does not name. It holds 7 reactions and 1 gene.

1. Acetamide amidohydrolase, EC 3.5.1.4
   H2O + Acetamide -> NH3 + Acetate  (cytosol)
   Genes: KDHFCO_00935
   KEGG R00321; MetaNetX MNXR95815

2. 2-phenylacetamide amidohydrolase, EC 3.5.1.4
   H2O + H+ + 2-Phenylacetamide -> NH3 + PACT  (cytosol)
   Genes: KDHFCO_00935
   KEGG R02540; MetaNetX MNXR95813

3. Indole-3-acetamide amidohydrolase, EC 3.5.1.4
   H2O + Indole-3-acetamide -> NH3 + Indoleacetate  (cytosol)
   Genes: KDHFCO_00935
   KEGG R03096; MetaNetX MNXR95814

4. 4-Guanidinobutanamide amidohydrolase, EC 3.5.1.4
   H2O + 4-Guanidinobutanamide -> NH3 + 4-Guanidinobutanoate  (cytosol)
   Genes: KDHFCO_00935
   KEGG R03180; MetaNetX MNXR95812

5. AMID5, EC 3.5.1.4
   H2O + Acrylamide -> NH3 + Acrylate  (cytosol)
   Genes: KDHFCO_00935
   KEGG R05551; MetaNetX MNXR95816

6. Acylamide aminohydrolase, EC 3.5.1.4
   H2O + Benzamide -> NH3 + Benzoate  (cytosol)
   Genes: KDHFCO_00935
   KEGG R05590; MetaNetX MNXR109702

7. Monocarboxylic acid amide amidohydrolase, EC 3.5.1.4
   H2O + Monocarboxylic acid amide -> NH3 + Carboxylic acid  (cytosol)
   Genes: KDHFCO_00935
   KEGG R03909; MetaNetX MNXR108518